28035.9 (emmamglass/PATHGENN): Methane metabolism
Organism: Staphylococcus lugdunensis
10 reactions and 11 genes.
The model file names no subsystems; reactions are grouped by the subsystem or pathway that their identifiers have in BiGG, VMH, KEGG or MetaCyc, so a group may be only a fragment of its pathway.
The model names genes by KEGG entries, such as slg:SLGD_00899. These are probably homologs, not this organism's own genes.

reaction | equation | compartment | EC | gene rule | PMID
rxn31335_c: Fructose-Bisphosphate Aldolase, Putative | Glyceraldehyde3-phosphate + Glycerone-phosphate ⇌ D-fructose-1,6-bisphosphate | cytosol | 4.1.2.13 | slg:SLGD_00899 or slg:SLGD_00388 | -
rxn34257_c: Phosphofructokinase | D-fructose-6-phosphate + ATP ⇌ D-fructose-1,6-bisphosphate + ADP + H+ | cytosol | 2.7.1.11 | slg:SLGD_01231 | -
rxn31218_c: Fructose-1,6-Bisphosphatase, Putative / D-Fructose-1,6-Bisphosphate 1-Phosphohydrolase, Putative / Fbpase, Putative | H2O + D-fructose-1,6-bisphosphate ⇌ Phosphate + D-fructose-6-phosphate | cytosol | 3.1.3.11 | slg:SLGD_00492 | -
rxn03644_c: D-Arabino-Hex-3-Ulose-6-Phosphate Isomerase | D-arabino-6-Phospho-hex-3-ulose ⇌ D-fructose-6-phosphate | cytosol | 5.3.1.27 | meth:MBMB1_0100 or slg:SLGD_02314 | -
rxn16235_c: (2S)-Lactyl-2-Diphospho-5'-Guanosine:7,8-Didemethyl-8-Hydroxy-5-Deazariboflavin Lactylphosphotransferase | 7,8-didemethyl-8-hydroxy-5-deazariboflavin + lactyl-(2)-diphospho-(5')-guanosine → 10-[(2S,3S,4R)-5-{[(1S)-1-carboxylatoethyl phosphonato]oxy}-2,3,4-trihydroxypentyl]-8-hydroxy- 2,4-dioxo-2H,3H,4H,10H-pyrimido[4,5-b]quinolin-3-ide + H+ + GMP | cytosol | 2.7.8.28 | niw:Nisw_01780 | -
rxn16236_c: L-glutamate:coenzyme F420-0 ligase (GDP-forming) | 10-[(2S,3S,4R)-5-{[(1S)-1-carboxylatoethyl phosphonato]oxy}-2,3,4-trihydroxypentyl]-8-hydroxy- 2,4-dioxo-2H,3H,4H,10H-pyrimido[4,5-b]quinolin-3-ide + L-Glutamate + GTP → Coenzyme F420-1 + Phosphate + GDP + H+ | cytosol | 6.3.2.31 | fsy:FsymDg_1076 | -
rxn16237_c: L-glutamate:coenzyme F420-1 ligase (GDP-forming) | L-Glutamate + Coenzyme F420-1 + GTP → Coenzyme F420 + Phosphate + GDP + H+ | cytosol | 6.3.2.34 | fsy:FsymDg_1076 | -
rxn01160_c: Methylamine:L-glutamate N-methyltransferase | Methanamine + L-Glutamate ⇌ N-Methyl-L-glutamate + NH3 | cytosol | 2.1.1.21 | gah:GAH_01669 | -
rxn38706_c: S-FORMYLGLUTATHIONE-HYDROLASE-RXN | S-Formylglutathione + H2O ⇌ GSH + Formate + H+ | cytosol | 3.1.2.12 | pgi:PG_0425 | -
rxn15964_c: 5,10-methylenetetrahydromethanopterin:glycine hydroxymethyltransferase | H4MPT + L-Serine ⇌ 5,10-Methylenetetrahydromethanopterin + H2O + Glycine | cytosol | 2.1.2.-, 2.1.2.1 | slg:SLGD_00911 | -